A KEGG organism pathway
Organism: Azotobacter vinelandii DJ (Prokaryotes > Bacteria > other Gammaproteobacteria > Azotobacter) (part 2 of 3)
Genes are placed on KEGG's reference pathway by orthology. The organism may not use every step.

Reaction sequence 18 (genes listed for only part of it)
3) 3-Dehydroquinate <=> 3-Dehydroshikimate. 3-Dehydroquinate <=> 3-Dehydroshikimate + H2O (R03084, EC 4.2.1.10). Catalysed by 3-dehydroquinate dehydratase II: aroQ (Avin_06970), aroQ2 (Avin_38070).
4) 3-Dehydroshikimate <=> Shikimate. Shikimate + NADP+ <=> 3-Dehydroshikimate + NADPH + H+ (R02413, EC 1.1.1.25). Catalysed by shikimate dehydrogenase: aroE (Avin_00230), Avin_46700.
5) Shikimate <=> Shikimate 3-phosphate. ATP + Shikimate <=> ADP + Shikimate 3-phosphate (R02412, EC 2.7.1.71). Catalysed by shikimate kinase: aroK (Avin_45250).
6) Shikimate 3-phosphate <=> 5-O-(1-Carboxyvinyl)-3-phosphoshikimate. Phosphoenolpyruvate + Shikimate 3-phosphate <=> Orthophosphate + 5-O-(1-Carboxyvinyl)-3-phosphoshikimate (R03460, EC 2.5.1.19). Catalysed by cyclohexadieny/prephenate dehydrogenase / 3-phosphoshikimate 1-carboxyvinyltransferase: aroA.
7) 5-O-(1-Carboxyvinyl)-3-phosphoshikimate <=> Chorismate. Reaction R01714. No gene is listed for this step.

Reaction sequence 19 (genes listed for only part of it)
1) Acetyl-CoA + Oxaloacetate <=> Citrate. Citrate + CoA <=> Acetyl-CoA + H2O + Oxaloacetate (R00351, EC 2.3.3.1, 2.3.3.5). Catalysed by citrate synthase: gltA (Avin_29820); 2-methylcitrate synthase: prpC (Avin_23220).
2) Citrate <=> cis-Aconitate. Citrate <=> cis-Aconitate + H2O (R01325, EC 4.2.1.3). Catalysed by aconitate hydratase: acnA (Avin_20040); aconitate hydratase 2 / 2-methylisocitrate dehydratase: acnB (Avin_23470).
3) cis-Aconitate <=> Isocitrate. Isocitrate <=> cis-Aconitate + H2O (R01900, EC 4.2.1.3). Catalysed by aconitate hydratase: acnA; aconitate hydratase 2 / 2-methylisocitrate dehydratase: acnB.
4) Isocitrate <=> Glyoxylate. Isocitrate <=> Succinate + Glyoxylate (R00479, EC 4.1.3.1). Catalysed by isocitrate/methylisocitrate lyase: Avin_28420.
5) Acetyl-CoA + Glyoxylate <=> (S)-Malate. (S)-Malate + CoA <=> Acetyl-CoA + H2O + Glyoxylate (R00472, EC 2.3.3.9). Catalysed by malate synthase: glcB (Avin_05920), glcB (Avin_43290).
6) (S)-Malate <=> Oxaloacetate. Reaction R00342. No gene is listed for this step.

Reaction sequence 20 (genes listed for only part of it)
1) D-Glucose 1-phosphate <=> ADP-glucose. Reaction R00948. No gene is listed for this step.
2) ADP-glucose <=> Amylose. ADP-glucose + Amylose <=> ADP + Amylose (R02421, EC 2.4.1.21). Catalysed by starch synthase: glgA (Avin_24910).
3) Amylose <=> Starch (R02110, EC 2.4.1.18). Catalysed by 1,4-alpha-glucan branching enzyme: glgB (Avin_27990).
4) Starch <=> Maltodextrin. Starch + n H2O <=> (n+1) Maltodextrin (R11261, EC 3.2.1.68). Catalysed by isoamylase: glgX (Avin_24860).
5) Maltodextrin <=> 1-alpha-D-[(1->4)-alpha-D-Glucosyl](n-1)-alpha-D-glucopyranoside (R01824, EC 5.4.99.15). Catalysed by (1->4)-alpha-D-glucan 1-alpha-D-glucosylmutase: treY (Avin_24880).
6) 1-alpha-D-[(1->4)-alpha-D-Glucosyl](n-1)-alpha-D-glucopyranoside <=> alpha,alpha-Trehalose. 1-alpha-D-[(1->4)-alpha-D-Glucosyl](n-1)-alpha-D-glucopyranoside + H2O <=> alpha,alpha-Trehalose + Maltodextrin (R11256, EC 3.2.1.141). Catalysed by maltooligosyltrehalose trehalohydrolase: treZ (Avin_24900).

Reaction sequence 21 (genes listed for only part of it)
1) Ammonia <=> L-Glutamine. ATP + L-Glutamate + Ammonia <=> ADP + Orthophosphate + L-Glutamine (R00253, EC 6.3.1.2). Catalysed by glutamine synthetase: Avin_34400, glnA (Avin_45850), spuB (Avin_48860), Avin_48880.
2) L-Glutamine <=> Carbamoyl phosphate. 2 ATP + L-Glutamine + HCO3- + H2O <=> 2 ADP + Orthophosphate + L-Glutamate + Carbamoyl phosphate (R00575, EC 6.3.5.5). Catalysed by carbamoyl-phosphate synthase large subunit: carB (Avin_42930); carbamoyl-phosphate synthase small subunit: carA (Avin_42940).
3) Carbamoyl phosphate <=> L-Citrulline. Carbamoyl phosphate + L-Ornithine <=> Orthophosphate + L-Citrulline (R01398, EC 2.1.3.3). Catalysed by ornithine carbamoyltransferase: argF (Avin_14030).
4) L-Citrulline <=> N-(L-Arginino)succinate. ATP + L-Citrulline + L-Aspartate <=> AMP + Diphosphate + N-(L-Arginino)succinate (R01954, EC 6.3.4.5). Catalysed by argininosuccinate synthase: argG (Avin_14080).
5) N-(L-Arginino)succinate <=> L-Arginine. N-(L-Arginino)succinate <=> Fumarate + L-Arginine (R01086, EC 4.3.2.1). Catalysed by argininosuccinate lyase: argH (Avin_47620), Avin_49320.
6) L-Arginine <=> CO2 + Ammonia. Reaction R13308. No gene is listed for this step.

Further reactions
  trans,trans-Farnesyl diphosphate <=> Presqualene diphosphate. 2 trans,trans-Farnesyl diphosphate <=> Diphosphate + Presqualene diphosphate (R00702, EC 2.5.1.96). Catalysed by 4,4'-diapophytoene synthase: Avin_20770.
  3-Oxo-OPC8-CoA <=> OPC6-CoA. OPC6-CoA + Acetyl-CoA <=> CoA + 3-Oxo-OPC8-CoA (R07891, EC 2.3.1.16). Catalysed by acetyl-CoA acyltransferase: fadA (Avin_14450).
  3-Oxo-OPC6-CoA <=> OPC4-CoA. OPC4-CoA + Acetyl-CoA <=> CoA + 3-Oxo-OPC6-CoA (R07895, EC 2.3.1.16). Catalysed by acetyl-CoA acyltransferase: fadA.
  3-Oxo-OPC4-CoA <=> (+)-7-Isojasmonic acid CoA. (+)-7-Isojasmonic acid CoA + Acetyl-CoA <=> CoA + 3-Oxo-OPC4-CoA (R07899, EC 2.3.1.16). Catalysed by acetyl-CoA acyltransferase: fadA.
  Acetyl-CoA <=> Acetoacetyl-CoA. 2 Acetyl-CoA <=> CoA + Acetoacetyl-CoA (R00238, EC 2.3.1.16, 2.3.1.9). Catalysed by acetyl-CoA C-acetyltransferase: Avin_07370, aat1 (Avin_14260), Avin_16380, Avin_17360, Avin_22240, phbA (Avin_23640), bktA (Avin_51590); acetyl-CoA acyltransferase: fadA.
  trans-Anhydromevalonate 5-phosphate <=> Isopentenyl phosphate. trans-Anhydromevalonate 5-phosphate <=> Isopentenyl phosphate + CO2 (R12895, EC 4.1.1.126). Catalysed by flavin prenyltransferase: ubiX.
  Chorismate <=> Isochorismate (R01717, EC 5.4.4.2). Catalysed by isochorismate synthase: csbC (Avin_21220).
  2-Phosphoglycolate <=> Glycolate. 2-Phosphoglycolate + H2O <=> Glycolate + Orthophosphate (R01334, EC 3.1.3.18). Catalysed by phosphoglycolate phosphatase: Avin_14840, gph (Avin_46650).
  Glycolate + Oxygen <=> Glyoxylate + Hydrogen peroxide (R00475, EC 1.1.3.15). Catalysed by glycolate dehydrogenase FAD-linked subunit: glcD (Avin_43330); glycolate dehydrogenase FAD-binding subunit: glcE (Avin_43320); glycolate dehydrogenase iron-sulfur subunit: glcF (Avin_43310).
  Hydrogen peroxide <=> Oxygen. 2 Hydrogen peroxide <=> Oxygen + 2 H2O (R00009, EC 1.11.1.6). Catalysed by catalase: Avin_47920.
  Glycine <=> L-Serine. 5,10-Methylenetetrahydrofolate + Glycine + H2O <=> Tetrahydrofolate + L-Serine (R00945, EC 2.1.2.1). Catalysed by glycine hydroxymethyltransferase: glyA (Avin_40970).
  Hydroxypyruvate <=> D-Glycerate. D-Glycerate + NAD+ <=> Hydroxypyruvate + NADH + H+ (R01388, EC 1.1.1.29, 1.1.1.81). Catalysed by glycerate dehydrogenase: Avin_41230; glyoxylate/hydroxypyruvate/2-ketogluconate reductase: Avin_30550.
  Hydroxypyruvate <=> D-Glycerate. D-Glycerate + NADP+ <=> Hydroxypyruvate + NADPH + H+ (R01392, EC 1.1.1.79, 1.1.1.81). Catalysed by glyoxylate/hydroxypyruvate/2-ketogluconate reductase: Avin_30550.
  Glycine <=> Ammonia. Glycine + Tetrahydrofolate + NAD+ <=> 5,10-Methylenetetrahydrofolate + Ammonia + CO2 + NADH + H+ (R01221, EC 1.4.1.27). Catalysed by glycine cleavage system P protein (glycine dehydrogenase): gcvP2 (Avin_26020), gcvP1 (Avin_47260); dihydrolipoyl dehydrogenase: lpdA (Avin_29750); glycine cleavage system T protein (aminomethyltransferase): gcvT3 (Avin_26050), gcvT2 (Avin_31840), gcvT (Avin_47280); glycine cleavage system H protein: gcvH (Avin_47270).
  Demethylmenaquinol <=> Menaquinol. Demethylmenaquinol + S-Adenosyl-L-methionine <=> Menaquinol + S-Adenosyl-L-homocysteine (R09736, EC 2.1.1.163). Catalysed by demethylmenaquinone methyltransferase / 2-methoxy-6-polyprenyl-1,4-benzoquinol methylase: ubiE.
  D-Fructose 6-phosphate <=> D-Mannose 6-phosphate. D-Mannose 6-phosphate <=> D-Fructose 6-phosphate (R00772, EC 5.3.1.8). Catalysed by mannose-1-phosphate guanylyltransferase / mannose-6-phosphate isomerase: algA (Avin_10860).
  D-Mannose 6-phosphate <=> D-Mannose 1-phosphate (R01818, EC 5.4.2.8). Catalysed by phosphomannomutase / phosphoglucomutase: algC (Avin_02910).
  D-Mannose 1-phosphate <=> GDP-mannose. GTP + D-Mannose 1-phosphate <=> Diphosphate + GDP-mannose (R00885, EC 2.7.7.13). Catalysed by mannose-1-phosphate guanylyltransferase / mannose-6-phosphate isomerase: algA.
  L-Galactose <=> L-Galactono-1,4-lactone. L-Galactose + NAD+ <=> L-Galactono-1,4-lactone + NADH + H+ (R07675, EC 1.1.1.122). Catalysed by D-threo-aldose 1-dehydrogenase: Avin_33900.
  Anthraniloyl-CoA <=> 2-Methylquinolin-4-ol. Anthraniloyl-CoA + 2 Malonyl-CoA <=> 2-Methylquinolin-4-ol + 3 CO2 + 3 CoA (R12049, EC 2.3.1.-). Catalysed by acyl carrier protein: acpP (Avin_14930).
  Indoleglycerol phosphate <=> Indole. Indoleglycerol phosphate <=> Indole + D-Glyceraldehyde 3-phosphate (R02340, EC 4.2.1.20). Catalysed by tryptophan synthase alpha chain: trpA; tryptophan synthase beta chain: trpB.
  L-Methionine <=> S-Adenosyl-L-methionine. Orthophosphate + Diphosphate + S-Adenosyl-L-methionine <=> ATP + L-Methionine + H2O (R00177, EC 2.5.1.6). Catalysed by S-adenosylmethionine synthetase: metK (Avin_05530).
  L-4-Hydroxyphenylglycine + L-Arginine + L-Serine <=> Nocardicin G. 5 ATP + 3 L-4-Hydroxyphenylglycine + L-Arginine + L-Serine + H2O <=> 5 AMP + 5 Diphosphate + Nocardicin G + L-4-Hydroxyphenylglycyl-L-arginine (R10880). Catalysed by MbtH protein: Avin_25630, Avin_50380.
  N6-Hydroxy-L-lysine <=> N6-Acetyl-N6-hydroxy-L-lysine. Acetyl-CoA + N6-Hydroxy-L-lysine <=> CoA + N6-Acetyl-N6-hydroxy-L-lysine (R03168, EC 2.3.1.102). Catalysed by acetyl CoA:N6-hydroxylysine acetyl transferase: Avin_25460.
  L-Arogenate <=> L-Phenylalanine. L-Arogenate <=> L-Phenylalanine + H2O + CO2 (R00691, EC 4.2.1.51). Catalysed by chorismate mutase / prephenate dehydratase: pheA.
  3-Dehydroshikimate <=> 3,4-Dihydroxybenzoate. 3-Dehydroshikimate <=> 3,4-Dihydroxybenzoate + H2O (R01627, EC 4.2.1.118). Catalysed by 3-dehydroshikimate dehydratase: hppD (Avin_38100).
  Presqualene diphosphate <=> 4,4'-Diapophytoene. Presqualene diphosphate <=> 4,4'-Diapophytoene + Diphosphate (R09793, EC 2.5.1.96). Catalysed by 4,4'-diapophytoene synthase: Avin_20770.
  L-Glutamate + L-Cysteine => gamma-L-Glutamyl-L-cysteine. ATP + L-Glutamate + L-Cysteine <=> ADP + Orthophosphate + gamma-L-Glutamyl-L-cysteine (R00894, EC 6.3.2.2). Catalysed by glutamate---cysteine ligase: gshA (Avin_05020).
  L-Histidine => Hercynine. L-Histidine + 3 S-Adenosyl-L-methionine + H+ <=> Hercynine + 3 S-Adenosyl-L-homocysteine (R01169, EC 2.1.1.44). Catalysed by L-histidine Nalpha-methyltransferase: Avin_19130.
  trans,trans-Farnesyl diphosphate <=> di-trans,poly-cis-Undecaprenyl diphosphate. trans,trans-Farnesyl diphosphate + 8 Isopentenyl diphosphate <=> di-trans,poly-cis-Undecaprenyl diphosphate + 8 Diphosphate (R06447, EC 2.5.1.31). Catalysed by undecaprenyl diphosphate synthase: uppS (Avin_38950).
  trans,trans-Farnesyl diphosphate <=> all-trans-Octaprenyl diphosphate. trans,trans-Farnesyl diphosphate + 5 Isopentenyl diphosphate <=> all-trans-Octaprenyl diphosphate + 5 Diphosphate (R09248, EC 2.5.1.90). Catalysed by octaprenyl-diphosphate synthase: gerC (Avin_40810).
  Acyl-carrier protein + Malonyl-CoA <=> Malonyl-[acyl-carrier protein]. Malonyl-CoA + Acyl-carrier protein <=> CoA + Malonyl-[acyl-carrier protein] (R01626, EC 2.3.1.39). Catalysed by [acyl-carrier-protein] S-malonyltransferase: fabD (Avin_14910).
  Acetyl-CoA <=> Malonyl-CoA. ATP + Acetyl-CoA + HCO3- <=> ADP + Orthophosphate + Malonyl-CoA (R00742, EC 6.4.1.2). Catalysed by acetyl-CoA carboxylase, biotin carboxylase subunit: accC (Avin_06950); acetyl-CoA carboxylase carboxyl transferase subunit alpha: accA (Avin_38830); acetyl-CoA carboxylase carboxyl transferase subunit beta: accD (Avin_34190); acetyl-CoA carboxylase biotin carboxyl carrier protein: accB (Avin_06960).
  Acetaldehyde <=> Acetate. Acetaldehyde + NAD+ + H2O <=> Acetate + NADH + H+ (R00710, EC 1.2.1.3). Catalysed by alcohol / (R,R)-butanediol / aldehyde dehydrogenase: Avin_07420.
  Acetate <=> Acetyl-CoA. ATP + Acetate + CoA <=> AMP + Diphosphate + Acetyl-CoA (R00235, EC 6.2.1.1). Catalysed by acetyl-CoA synthetase: acsA1 (Avin_34530), acsA2 (Avin_42750).
  Propanoyl-CoA + Acetyl-CoA <=> 2-Methylacetoacetyl-CoA. Propanoyl-CoA + Acetyl-CoA <=> CoA + 2-Methylacetoacetyl-CoA (R00927, EC 2.3.1.16). Catalysed by acetyl-CoA acyltransferase: fadA.
  Acetaldehyde <=> Acetate. Acetaldehyde + NADP+ + H2O <=> Acetate + NADPH + H+ (R00711, EC 1.2.1.-). Catalysed by aldehyde dehydrogenase: aldA (Avin_08000).
  Malonyl-CoA <=> Dodecanoyl-[acyl-carrier protein]. Malonyl-CoA + Acetyl-CoA <=> Dodecanoyl-[acyl-carrier protein] (R11671). Catalysed by 3-oxoacyl-[acyl-carrier protein] reductase: Avin_06560, Avin_13430, fabG (Avin_14920), Avin_16730; enoyl-[acyl-carrier protein] reductase I: fabI (Avin_29690), Avin_44040; [acyl-carrier-protein] S-malonyltransferase: fabD.
  4-Hydroxybenzoyl-CoA <=> 4-Hydroxybenzoate. 4-Hydroxybenzoyl-CoA + H2O <=> 4-Hydroxybenzoate + CoA (R01301, EC 3.1.2.23). Catalysed by 4-hydroxybenzoyl-CoA thioesterase: Avin_14220, ybgC (Avin_36680).
  L-Aspartate <=> Oxaloacetate. L-Aspartate + 2-Oxoglutarate <=> Oxaloacetate + L-Glutamate (R00355, EC 2.6.1.1). Catalysed by aspartate aminotransferase: Avin_21440.
  Oxaloacetate <=> Phosphoenolpyruvate. ATP + Oxaloacetate <=> ADP + Phosphoenolpyruvate + CO2 (R00341, EC 4.1.1.49). Catalysed by phosphoenolpyruvate carboxykinase (ATP): pckA (Avin_05450).
  Phosphoenolpyruvate + Glycerone <=> Pyruvate + Glycerone phosphate (R01012, EC 2.7.1.121). Catalysed by phosphoenolpyruvate---glycerone phosphotransferase subunit DhaK: Avin_22060.
  Pyruvate <=> Phosphoenolpyruvate. ATP + Pyruvate + H2O <=> AMP + Phosphoenolpyruvate + Orthophosphate (R00199, EC 2.7.9.2). Catalysed by pyruvate, water dikinase: ppsA (Avin_23280).
  Pyruvate <=> Phosphoenolpyruvate. ATP + Pyruvate <=> ADP + Phosphoenolpyruvate (R00200, EC 2.7.1.40). Catalysed by pyruvate kinase: pykA-2 (Avin_22190), pykA-1 (Avin_27240), pykA-6 (Avin_38410), pykA-3 (Avin_43370), pykA-5 (Avin_49990), pykA-4 (Avin_51360).
  Pyruvate <=> Acetyl-CoA. Pyruvate + CoA + NAD+ <=> Acetyl-CoA + CO2 + NADH + H+ (R00209, EC 1.2.1.104). Catalysed by pyruvate dehydrogenase E1 component subunit alpha: pdhA (Avin_46170); pyruvate dehydrogenase E1 component subunit beta: pdhB (Avin_46160); pyruvate dehydrogenase E1 component: aceE (Avin_44900); dihydrolipoyl dehydrogenase: lpdA; pyruvate dehydrogenase E2 component (dihydrolipoyllysine-residue acetyltransferase): acoC (Avin_41750), lpd (Avin_44910).
  4-Coumarate <=> 4-Hydroxystyrene. 4-Coumarate <=> 4-Hydroxystyrene + CO2 (R02952, EC 4.1.1.102). Catalysed by flavin prenyltransferase: ubiX.
  Feruloyl-CoA <=> 4-Hydroxy-3-methoxyphenyl-beta-hydroxypropanoyl-CoA. Feruloyl-CoA + H2O <=> 4-Hydroxy-3-methoxyphenyl-beta-hydroxypropanoyl-CoA (R05772, EC 4.1.2.61). Catalysed by feruloyl-CoA hydratase/lyase: ech (Avin_14230).
  4-Hydroxy-3-methoxyphenyl-beta-hydroxypropanoyl-CoA <=> 4-Hydroxy-3-methoxy-benzaldehyde. 4-Hydroxy-3-methoxyphenyl-beta-hydroxypropanoyl-CoA <=> 4-Hydroxy-3-methoxy-benzaldehyde + Acetyl-CoA (R05773, EC 4.1.2.61). Catalysed by feruloyl-CoA hydratase/lyase: ech.
  Sinapyl alcohol <=> Syringyl lignin (R03919, EC 1.11.1.21). Catalysed by catalase-peroxidase: katG (Avin_05880).
  Dopamine <=> 3,4-Dihydroxyphenylacetaldehyde. Dopamine + H2O + Oxygen <=> 3,4-Dihydroxyphenylacetaldehyde + Ammonia + Hydrogen peroxide (R04300, EC 1.4.3.4). Catalysed by monoamine oxidase: Avin_03220.
  (S)-4-Hydroxymandelate <=> 4-Hydroxyphenylglyoxylate. (S)-4-Hydroxymandelate + Oxygen <=> 4-Hydroxyphenylglyoxylate + Hydrogen peroxide (R06633, EC 1.1.3.46). Catalysed by 4-hydroxymandelate oxidase: lldD (Avin_12350).
  L-Tyrosine <=> 3-(4-Hydroxyphenyl)pyruvate. L-Tyrosine + 2-Oxoglutarate <=> 3-(4-Hydroxyphenyl)pyruvate + L-Glutamate (R00734, EC 2.6.1.1, 2.6.1.57, 2.6.1.9). Catalysed by aspartate aminotransferase: Avin_21440; histidinol-phosphate aminotransferase: hisC, hisC2; aromatic-amino-acid transaminase: tyrB.
  Coniferyl alcohol <=> Guaiacyl lignin (R02596, EC 1.11.1.21). Catalysed by catalase-peroxidase: katG.
  4-Coumaryl alcohol <=> p-Hydroxyphenyl lignin (R04007, EC 1.11.1.21). Catalysed by catalase-peroxidase: katG.
  Dimethylallyl diphosphate <=> tRNA containing 6-isopentenyladenosine. Dimethylallyl diphosphate + tRNA adenine <=> Diphosphate + tRNA containing 6-isopentenyladenosine (R01122, EC 2.5.1.75). Catalysed by tRNA dimethylallyltransferase: miaA (Avin_07530).
  Dimethylallyl diphosphate <=> 1-Hydroxy-2-methyl-2-butenyl 4-diphosphate. Dimethylallyl diphosphate + 2 Oxidized ferredoxin + H2O <=> 1-Hydroxy-2-methyl-2-butenyl 4-diphosphate + 2 Reduced ferredoxin + 2 H+ (R08210, EC 1.17.7.4). Catalysed by 4-hydroxy-3-methylbut-2-en-1-yl diphosphate reductase: ispH.
  Menaquinone <=> Menaquinol. Menaquinone + H+ + NADH <=> Menaquinol + NAD+ (R02964, EC 1.6.5.2). Catalysed by NAD(P)H dehydrogenase (quinone): Avin_20800; NAD(P)H dehydrogenase (quinone): Avin_00380, Avin_36830.
  Isochorismate <=> (2S,3S)-2,3-Dihydro-2,3-dihydroxybenzoate. Isochorismate + H2O <=> (2S,3S)-2,3-Dihydro-2,3-dihydroxybenzoate + Pyruvate (R03037, EC 3.3.2.1). Catalysed by bifunctional isochorismate lyase / aryl carrier protein: entB (Avin_21200).
  (2S,3S)-2,3-Dihydro-2,3-dihydroxybenzoate <=> 2,3-Dihydroxybenzoate. (2S,3S)-2,3-Dihydro-2,3-dihydroxybenzoate + NAD+ <=> 2,3-Dihydroxybenzoate + NADH + H+ (R01505, EC 1.3.1.28). Catalysed by 2,3-dihydro-2,3-dihydroxybenzoate dehydrogenase: entA (Avin_21180).
  2,3-Dihydroxybenzoate <=> Enterochelin. 6 ATP + 3 2,3-Dihydroxybenzoate + 3 L-Serine <=> Enterochelin + 6 AMP + 6 Diphosphate (R07644, EC 6.3.2.14). Catalysed by bifunctional isochorismate lyase / aryl carrier protein: entB; enterobactin synthetase component D / holo-[acyl-carrier protein] synthase: pcpS (Avin_33280); 2,3-dihydroxybenzoate---[aryl-carrier protein] ligase: entE (Avin_21210).
  Phylloquinol <=> Phylloquinone. Phylloquinone + NADH + H+ <=> Phylloquinol + NAD+ (R03816, EC 1.6.5.2). Catalysed by NAD(P)H dehydrogenase (quinone): Avin_20800; NAD(P)H dehydrogenase (quinone): Avin_00380, Avin_36830.
  Diacetyl <=> (S)-Acetoin. Diacetyl + NADH + H+ <=> (S)-Acetoin + NAD+ (R09078, EC 1.1.1.304). Catalysed by meso-butanediol dehydrogenase / (S,S)-butanediol dehydrogenase / diacetyl reductase: Avin_41710.
  L-Valine <=> 3-Methyl-2-oxobutanoic acid. L-Valine + Pyruvate <=> 3-Methyl-2-oxobutanoic acid + L-Alanine (R01215, EC 2.6.1.66). Catalysed by alanine-synthesizing transaminase: Avin_15420.
  L-Valine <=> 3-Methyl-2-oxobutanoic acid. L-Valine + H2O + NAD+ <=> 3-Methyl-2-oxobutanoic acid + Ammonia + NADH + H+ (R01434, EC 1.4.1.9). Catalysed by leucine dehydrogenase: Avin_10760.
  L-Isoleucine <=> (S)-3-Methyl-2-oxopentanoic acid. L-Isoleucine + NAD+ + H2O <=> (S)-3-Methyl-2-oxopentanoic acid + Ammonia + NADH + H+ (R02196, EC 1.4.1.9). Catalysed by leucine dehydrogenase: Avin_10760.
  2-Oxoglutarate <=> Succinyl-CoA. 2-Oxoglutarate + CoA + NAD+ <=> Succinyl-CoA + CO2 + NADH + H+ (R08549, EC 1.2.1.105). Catalysed by 2-oxoglutarate dehydrogenase E1 component: sucA (Avin_29770); dihydrolipoyl dehydrogenase: lpdA; 2-oxoglutarate dehydrogenase E2 component (dihydrolipoamide succinyltransferase): sucB (Avin_29760).
  L-Glutamate <=> 2-Oxoglutarate. 2 L-Glutamate + NADP+ <=> L-Glutamine + 2-Oxoglutarate + NADPH + H+ (R00114, EC 1.4.1.13). Catalysed by glutamate synthase (NADPH) large chain: gltB (Avin_45210); glutamate synthase (NADPH) small chain: gltD (Avin_45200).
  L-Glutamate <=> L-Glutamyl 5-phosphate. ATP + L-Glutamate <=> ADP + L-Glutamyl 5-phosphate (R00239, EC 2.7.2.11). Catalysed by glutamate 5-kinase: proB (Avin_40760).
  L-Glutamate <=> N-Acetyl-L-glutamate. Acetyl-CoA + L-Glutamate <=> CoA + N-Acetyl-L-glutamate (R00259, EC 2.3.1.1). Catalysed by glutamate N-acetyltransferase / amino-acid N-acetyltransferase: argJ (Avin_13350); amino-acid N-acetyltransferase: argA (Avin_04920).
  N-Acetyl-L-glutamate <=> N-Acetyl-L-glutamate 5-phosphate. ATP + N-Acetyl-L-glutamate <=> ADP + N-Acetyl-L-glutamate 5-phosphate (R02649, EC 2.7.2.8). Catalysed by acetylglutamate kinase: argB (Avin_02900).
  L-Glutamate + L-Aspartate 4-semialdehyde <=> 2-Oxoglutarate + L-2,4-Diaminobutanoate (R06977, EC 2.6.1.76). Catalysed by diaminobutyrate-2-oxoglutarate transaminase: Avin_25640.
  Uroporphyrinogen I <=> Coproporphyrinogen I. Uroporphyrinogen I <=> Coproporphyrinogen I + 4 CO2 (R04972, EC 4.1.1.37). Catalysed by uroporphyrinogen decarboxylase: hemE.
  Heme <=> Heme O. Heme + H2O + trans,trans-Farnesyl diphosphate <=> Heme O + Diphosphate (R07411, EC 2.5.1.141). Catalysed by heme o synthase: cyoE (Avin_00940).
  Heme O <=> Heme A. Heme O + H2O + 2 Acceptor <=> Heme A + 2 Reduced acceptor (R07412, EC 1.17.99.9). Catalysed by heme a synthase: Avin_00950.
  Heme <=> Biliverdin-IX-delta. Heme + 3 Reduced acceptor + 3 Oxygen <=> Biliverdin-IX-delta + CO + Fe2+ + 3 Acceptor + 3 H2O (R11816, EC 1.14.99.58). Catalysed by heme oxygenase (biliverdin-IX-beta and delta-forming): pdxH (Avin_13440).
  3-Phospho-D-glycerate <=> 3-Phospho-D-glyceroyl phosphate. ATP + 3-Phospho-D-glycerate <=> ADP + 3-Phospho-D-glyceroyl phosphate (R01512, EC 2.7.2.3). Catalysed by phosphoglycerate kinase: pgk (Avin_05590).
  3-Phospho-D-glycerate <=> 3-Phosphonooxypyruvate. 3-Phospho-D-glycerate + NAD+ <=> 3-Phosphonooxypyruvate + NADH + H+ (R01513, EC 1.1.1.95). Catalysed by D-3-phosphoglycerate dehydrogenase / 2-oxoglutarate reductase: Avin_39750, serA (Avin_48330).
  L-Serine <=> Pyruvate. L-Serine <=> Pyruvate + Ammonia (R00220, EC 4.3.1.17, 4.3.1.19). Catalysed by L-serine dehydratase: sdaA (Avin_26040); threonine dehydratase: ilvA (Avin_48270).
  L-Serine <=> O-Phospho-L-serine. O-Phospho-L-serine + H2O <=> L-Serine + Orthophosphate (R00582, EC 3.1.3.3). Catalysed by phosphoserine phosphatase: serB (Avin_07410).
  O-Phospho-L-serine <=> 3-Phosphonooxypyruvate. O-Phospho-L-serine + 2-Oxoglutarate <=> 3-Phosphonooxypyruvate + L-Glutamate (R04173, EC 2.6.1.52). Catalysed by phosphoserine aminotransferase: serC (Avin_15820).
  L-Cystathionine <=> L-Homocysteine. L-Cystathionine + H2O <=> L-Homocysteine + Ammonia + Pyruvate (R01286, EC 4.4.1.13). Catalysed by cysteine-S-conjugate beta-lyase: metC (Avin_21510).
  L-Homocysteine <=> L-Methionine. 5-Methyltetrahydrofolate + L-Homocysteine <=> Tetrahydrofolate + L-Methionine (R00946, EC 2.1.1.13). Catalysed by 5-methyltetrahydrofolate--homocysteine methyltransferase: metH (Avin_29240).
  2-(2'-Methylthio)ethylmalic acid <=> 3-(2'-Methylthio)ethylmalic acid (R08620, EC 4.2.1.170). Catalysed by 3-isopropylmalate/(R)-2-methylmalate dehydratase large subunit: leuC2, leuC.
  2-Oxo-5-methylthiopentanoic acid <=> Homomethionine. 2-Oxo-5-methylthiopentanoic acid + L-Amino acid <=> Homomethionine + 2-Oxo acid (R08622, EC 2.6.1.-). Catalysed by branched-chain amino acid aminotransferase: ilvE.
  L-Homocysteine <=> L-Methionine. 5-Methyltetrahydropteroyltri-L-glutamate + L-Homocysteine <=> Tetrahydropteroyltri-L-glutamate + L-Methionine (R04405, EC 2.1.1.14). Catalysed by 5-methyltetrahydropteroyltriglutamate--homocysteine methyltransferase: metE (Avin_13980).
  D-Glycerate <=> 2-Phospho-D-glycerate. D-Glycerate + ATP <=> 2-Phospho-D-glycerate + ADP (R08572, EC 2.7.1.165). Catalysed by glycerate 2-kinase: yhaD (Avin_43390).
  2-Phospho-D-glycerate <=> Phosphoenolpyruvate. 2-Phospho-D-glycerate <=> Phosphoenolpyruvate + H2O (R00658, EC 4.2.1.11). Catalysed by enolase 1/2/3: eno-2 (Avin_22210), eno-1 (Avin_27220), eno-6 (Avin_38790), eno-3 (Avin_43350), eno-4 (Avin_45760), eno-5 (Avin_49970).
  2-Phospho-D-glycerate <=> 3-Phospho-D-glycerate (R01518, EC 5.4.2.12). Catalysed by 2,3-bisphosphoglycerate-independent phosphoglycerate mutase: pgm-1 (Avin_04670), pgm-2 (Avin_27440).
  Ammonia <=> L-Glutamine. L-Glutamine + H2O <=> L-Glutamate + Ammonia (R00256, EC 3.5.1.38, 6.3.5.5). Catalysed by carbamoyl-phosphate synthase large subunit: carB; carbamoyl-phosphate synthase small subunit: carA; glutamin-(asparagin-)ase: Avin_07280.
  L-Proline <=> (S)-1-Pyrroline-5-carboxylate. L-Proline + NAD+ <=> (S)-1-Pyrroline-5-carboxylate + NADH + H+ (R01248, EC 1.5.1.2). Catalysed by pyrroline-5-carboxylate reductase: proC (Avin_03070).
  L-Proline <=> (S)-1-Pyrroline-5-carboxylate. L-Proline + NADP+ <=> (S)-1-Pyrroline-5-carboxylate + NADPH + H+ (R01251, EC 1.5.1.2). Catalysed by pyrroline-5-carboxylate reductase: proC.
  L-Proline <=> (S)-1-Pyrroline-5-carboxylate. L-Proline + Quinone <=> (S)-1-Pyrroline-5-carboxylate + Hydroquinone (R01253, EC 1.5.5.2). Catalysed by RHH-type transcriptional regulator, proline utilization regulon repressor / proline dehydrogenase / delta 1-pyrroline-5-carboxylate dehydrogenase: putA (Avin_13950).
  ATP + Glycerol <=> ADP + sn-Glycerol 3-phosphate (R00847, EC 2.7.1.30). Catalysed by glycerol kinase: glpK (Avin_45710).
  Links Glycerol and Glycerone. Glycerol + NAD+ <=> Glycerone + NADH + H+ (R01034, EC 1.1.1.6). Catalysed by glycerol dehydrogenase: Avin_39990.
  Links Triacylglycerol and 1,2-Diacyl-sn-glycerol. Triacylglycerol + H2O <=> 1,2-Diacyl-sn-glycerol + Fatty acid (R02250, EC 3.1.1.3). Catalysed by triacylglycerol lipase: Avin_06840.
  CDP-diacylglycerol <=> Phosphatidylserine. CDP-diacylglycerol + L-Serine <=> CMP + Phosphatidylserine (R01800, EC 2.7.8.8). Catalysed by CDP-diacylglycerol---serine O-phosphatidyltransferase: pssA (Avin_42490).
  Phosphatidylserine <=> Phosphatidylethanolamine. Phosphatidylserine <=> Phosphatidylethanolamine + CO2 (R02055, EC 4.1.1.65). Catalysed by phosphatidylserine decarboxylase: psd (Avin_07440).
  Phosphatidate <=> CDP-diacylglycerol. CTP + Phosphatidate <=> Diphosphate + CDP-diacylglycerol (R01799, EC 2.7.7.41). Catalysed by phosphatidate cytidylyltransferase: Avin_06040, csdA (Avin_38940).
  Phosphatidate <=> 1-Acyl-sn-glycerol 3-phosphate. Phosphatidate + CoA <=> 1-Acyl-sn-glycerol 3-phosphate + Acyl-CoA (R02241, EC 2.3.1.51). Catalysed by 1-acyl-sn-glycerol-3-phosphate acyltransferase: hdtS (Avin_00080).
  1,2-Diacyl-sn-glycerol <=> Phosphatidate. ATP + 1,2-Diacyl-sn-glycerol <=> ADP + Phosphatidate (R02240, EC 2.7.1.107). Catalysed by diacylglycerol kinase (ATP): Avin_19800.
  ADP <=> ATP. ATP + NDP <=> ADP + Nucleoside triphosphate (R00331, EC 2.7.4.6). Catalysed by nucleoside-diphosphate kinase: ndk (Avin_40330).
  L-Glutamate 5-semialdehyde <=> L-Glutamyl 5-phosphate. L-Glutamate 5-semialdehyde + Orthophosphate + NADP+ <=> L-Glutamyl 5-phosphate + NADPH + H+ (R03313, EC 1.2.1.41). Catalysed by glutamate-5-semialdehyde dehydrogenase: proA (Avin_08350).

This pathway is Biosynthesis of secondary metabolites - Azotobacter vinelandii DJ.
KEGG pathway avn01110
